EMBL GEMs Prevotella brevis ATCC 19188: Amino acids and related molecules
Organism: Prevotella brevis ATCC 19188
4 reactions and 3 genes.
The model file names no subsystems; reactions are grouped by the subsystem or pathway that their identifiers have in BiGG, VMH, KEGG or MetaCyc, so a group may be only a fragment of its pathway.

- L-Glutamine + 5-[(5-phospho-1-deoxyribulos-1-ylamino)methylideneamino]-1-(5-phosphoribosyl)imidazole-4-carboxamide => 5-Amino-1-(5-Phospho-D-ribosyl)imidazole-4-carboxamide + D-erythro-1-(Imidazol-4-yl)glycerol 3-phosphate + L-Glutamate + 2 H+ in the cytosol. Imidazole glycerol 3 phosphate synthase (EC 2.4.2.-, 4.1.3.-, 4.3.2.), encoded by WP_027450291.1.
- Carbamoyl phosphate + L Ornithine <=> L-Citrulline + H+ + Phosphate in the cytosol. Ornithine carbamoyltransferase (EC 2.1.3.3), encoded by WP_027455717.1.
- H+ + H2O + 1-(5-Phosphoribosyl)-AMP => 1-(5-Phosphoribosyl)-5-[(5-phosphoribosylamino)methylideneamino]imidazole-4-carboxamide in the cytosol. Phosphoribosyl AMP cyclohydrolase (EC 3.5.4.19), encoded by WP_044109442.1.
- H2O + S-Ribosyl-L-homocysteine => L-Homocysteine + D-Ribose in the cytosol. 5 deoxyribos 5 ylhomocysteinase (EC 4.4.1.21), no gene assigned.

Genes: WP_027450291.1, WP_027455717.1, WP_044109442.1